Exchange and demand reactions in an organism or community that the file does not name
Subsystem of B. Blattela germanica iCG238 (domvie/RobustQ), a genome-scale metabolic model of an organism or community that the file does not name. It holds 43 reactions.

Boundary reactions, extracellular space, leaves the system: Acetate; ala-L; Formate; D-Glyceraldehyde; Glycolate C2H3O3; Ammonium; phe-L; Pyruvate; trp-L; tyr-L; Urea CH4N2O.

Boundary reactions, extracellular space, closed by default: 2-Oxoglutarate.

Boundary reactions, boundary, leaves the system: arg-L; asp-L; cys-L; D-Fructose; Fumarate; glu-L; Glycerol; his-L; ile-L; leu-L; lys-L; mal-L; met-L; ser-L; Succinate; thr-L; val-L.

Boundary reactions, boundary, both ways: asn-L; (S)-Dihydroorotate; gln-L; Glycine; Nicotinate; Phosphate; (R)-Pantothenate; pro-L; Sulfate; Thiamin.

Boundary reactions, extracellular space, both ways: CO2; H2O; H+.

Boundary reactions, boundary, enters the system: O2.